One subsystem of akk_GCF_018847015.1 (Zhangjyfree/fast-mic-manuscript), a genome-scale metabolic model of an organism or community that the file does not name: 77 reactions and 6 genes.

- H+ + NADH + (2E)-Dodecenoyl-[acp] → NAD + Dodecanoyl-ACP in the cytosol. Dodecanoyl-[acyl-carrier protein]:malonyl-CoA C-acyltransferase(decarboxylating, oxoacyl- and enoyl-reducing) (EC 2.3.1.85, 2.3.1.86), encoded by NZ_CP072018_1_101 or NZ_CP072018_1_254 or NZ_CP072018_1_751.
- H+ + Dodecanoyl-ACP + Malonyl-acyl-carrierprotein- → CO2 + 3-oxotetradecanoyl-acp + ACP in the cytosol. dodecanoyl-[acyl-carrier-protein]:malonyl-[acyl-carrier-protein] C-acyltransferase (decarboxylating) (EC 2.3.1.179, 2.3.1.41), encoded by NZ_CP072018_1_254 or NZ_CP072018_1_424 or NZ_CP072018_1_751.
- NADP + HMA ⇌ H+ + NADPH + 3-oxotetradecanoyl-acp in the cytosol. (3R)-3-Hydroxytetradecanoyl-[acyl-carrier-protein]:NADP+ oxidoreductase (EC 2.3.1.85, 2.3.1.86), encoded by NZ_CP072018_1_1170 or NZ_CP072018_1_254 or NZ_CP072018_1_751.
- Acetyl-CoA + ACP ⇌ CoA + Acetyl-ACP in the cytosol. acetyl-CoA:[acyl-carrier-protein] S-acetyltransferase (EC 2.3.1.180), encoded by NZ_CP072018_1_254 or NZ_CP072018_1_751.
- H+ + Malonyl-acyl-carrierprotein- + Acetyl-ACP → CO2 + Acetoacetyl-ACP + ACP in the cytosol. Acyl-[acyl-carrier-protein]:malonyl-[acyl-carrier-protein] C-acyltransferase (decarboxylating) (EC 2.3.1.179, 2.3.1.41), encoded by NZ_CP072018_1_254 or NZ_CP072018_1_424 or NZ_CP072018_1_751.
- NADP + (R)-3-Hydroxybutanoyl-[acyl-carrier protein] ⇌ H+ + NADPH + Acetoacetyl-ACP in the cytosol. (3R)-3-Hydroxybutanoyl-[acyl-carrier protein]:NADP+ oxidoreductase (EC 2.3.1.85, 2.3.1.86), encoded by NZ_CP072018_1_1170 or NZ_CP072018_1_254 or NZ_CP072018_1_751.
- (R)-3-Hydroxybutanoyl-[acyl-carrier protein] → H2O + But-2-enoyl-[acyl-carrier protein] in the cytosol. (3R)-3-Hydroxybutanoyl-[acyl-carrier-protein] hydro-lyase (EC 4.2.1.59), encoded by NZ_CP072018_1_2299.
- H+ + NADH + But-2-enoyl-[acyl-carrier protein] → NAD + Butyryl-ACP in the cytosol. Butyryl-[acyl-carrier protein]:malonyl-CoA C-acyltransferase(decarboxylating, oxoacyl- and enoyl-reducing) (EC 2.3.1.85, 2.3.1.86), encoded by NZ_CP072018_1_101 or NZ_CP072018_1_254 or NZ_CP072018_1_751.
- H+ + Butyryl-ACP + Malonyl-acyl-carrierprotein- → CO2 + 3-Oxohexanoyl-[acp] + ACP in the cytosol. butyryl-[acyl-carrier protein]:malonyl-[acyl-carrier-protein] C-acyltransferase (decarboxylating) (EC 2.3.1.179, 2.3.1.41), encoded by NZ_CP072018_1_254 or NZ_CP072018_1_424 or NZ_CP072018_1_751.
- NADP + D-3-Hydroxyhexanoyl-[acp] ⇌ H+ + NADPH + 3-Oxohexanoyl-[acp] in the cytosol. (3R)-3-Hydroxyhexanoyl-[acyl-carrier-protein]:NADP+ oxidoreductase (EC 2.3.1.85, 2.3.1.86), encoded by NZ_CP072018_1_1170 or NZ_CP072018_1_254 or NZ_CP072018_1_751.
- (R)-3-Hydroxyacyl-[acyl-carrier protein] ⇌ H2O + But-2-enoyl-[acyl-carrier protein] in the cytosol. 3-hydroxyacyl-[acyl-carrier-protein] dehydratase (n-C4:0) (EC 4.2.1.59), encoded by NZ_CP072018_1_2299.
- D-3-Hydroxyhexanoyl-[acp] ⇌ H2O + (2E)-Hexenoyl-[acp] in the cytosol. (3R)-3-Hydroxybutanoyl-[acyl-carrier-protein] hydro-lyase (EC 2.3.1.85, 2.3.1.86), encoded by NZ_CP072018_1_2299 or NZ_CP072018_1_254 or NZ_CP072018_1_751.
- H+ + NADH + (2E)-Hexenoyl-[acp] → NAD + Hexanoyl-ACP in the cytosol. Hexanoyl-[acyl-carrier protein]:malonyl-CoA C-acyltransferase(decarboxylating, oxoacyl- and enoyl-reducing) (EC 2.3.1.85, 2.3.1.86), encoded by NZ_CP072018_1_101 or NZ_CP072018_1_254 or NZ_CP072018_1_751.
- H+ + Hexanoyl-ACP + Malonyl-acyl-carrierprotein- → CO2 + 3-oxooctanoyl-acp + ACP in the cytosol. hexanoyl-[acyl-carrier protein]:malonyl-[acyl-carrier-protein] C-acyltransferase (decarboxylating) (EC 2.3.1.179, 2.3.1.41), encoded by NZ_CP072018_1_254 or NZ_CP072018_1_424 or NZ_CP072018_1_751.
- NADP + (R)-3-Hydroxyoctanoyl-[acyl-carrier protein] ⇌ H+ + NADPH + 3-oxooctanoyl-acp in the cytosol. (3R)-3-Hydroxyoctanoyl-[acyl-carrier-protein]:NADP+ oxidoreductase (EC 2.3.1.85, 2.3.1.86), encoded by NZ_CP072018_1_1170 or NZ_CP072018_1_254 or NZ_CP072018_1_751.
- R-3-hydroxypalmitoyl-acyl-carrierprotein- ⇌ H2O + (2E)-Hexadecenoyl-[acp] in the cytosol. (3R)-3-Hydroxypalmitoyl-[acyl-carrier-protein] hydro-lyase (EC 2.3.1.85, 2.3.1.86), encoded by NZ_CP072018_1_2299 or NZ_CP072018_1_254 or NZ_CP072018_1_751.
- H+ + NADH + (2E)-Hexadecenoyl-[acp] → NAD + hexadecanoyl-acp in the cytosol. Hexadecanoyl-[acyl-carrier protein]:malonyl-CoA C-acyltransferase(decarboxylating, oxoacyl- and enoyl-reducing) (EC 2.3.1.85, 2.3.1.86), encoded by NZ_CP072018_1_101 or NZ_CP072018_1_254 or NZ_CP072018_1_751.
- H+ + NADH + (2E)-Hexadecenoyl-[acp] → NAD + Palmitoyl-ACP in the cytosol. trans hexadecenoyl-[acp] reductase (EC 1.3.1.9), encoded by NZ_CP072018_1_101.
- H+ + Malonyl-acyl-carrierprotein- + Palmitoyl-ACP → CO2 + ACP + 3-Oxooctadecanoyl-[acyl-carrier protein] in the cytosol. 3-oxoacyl-[acyl-carrier-protein] synthase (n-C18:0) (EC 2.3.1.179, 2.3.1.41), encoded by NZ_CP072018_1_424.
- H+ + NADPH + 3-Oxooctadecanoyl-[acyl-carrier protein] ⇌ NADP + R-3-Hydroxyoctadecanoyl-acyl-carrierprotein- in the cytosol. 3-oxoacyl-[acyl-carrier-protein] reductase (n-C18:0) (EC 1.1.1.100), encoded by NZ_CP072018_1_1170.
- R-3-Hydroxyoctadecanoyl-acyl-carrierprotein- → H2O + trans-octadec-2-enoyl-[acyl-carrier protein] in the cytosol. 3-hydroxyacyl-[acyl-carrier-protein] dehydratase (n-C18:0) (EC 4.2.1.59), encoded by NZ_CP072018_1_2299.
- (R)-3-Hydroxyoctanoyl-[acyl-carrier protein] → H2O + (2E)-Octenoyl-[acp] in the cytosol. (3R)-3-Hydroxybutanoyl-[acyl-carrier-protein] hydro-lyase (EC 2.3.1.85, 2.3.1.86), encoded by NZ_CP072018_1_2299 or NZ_CP072018_1_254 or NZ_CP072018_1_751.
- H+ + NADH + (2E)-Octenoyl-[acp] → NAD + Octanoyl-ACP in the cytosol. Octanoyl-[acyl-carrier protein]:malonyl-CoA C-acyltransferase(decarboxylating, oxoacyl- and enoyl-reducing) (EC 2.3.1.85, 2.3.1.86), encoded by NZ_CP072018_1_101 or NZ_CP072018_1_254 or NZ_CP072018_1_751.
- H+ + Octanoyl-ACP + Malonyl-acyl-carrierprotein- → CO2 + 3-oxodecanoyl-acp + ACP in the cytosol. Octanoyl-[acyl-carrier protein]:malonyl-[acyl-carrier-protein] C-acyltransferase (decarboxylating) (EC 2.3.1.179, 2.3.1.41), encoded by NZ_CP072018_1_254 or NZ_CP072018_1_424 or NZ_CP072018_1_751.
- H+ + NADPH + 3-oxodecanoyl-acp → NADP + (R)-3-Hydroxydecanoyl-[acyl-carrier protein] in the cytosol. (3R)-3-Hydroxydecanoyl-[acyl-carrier-protein]:NADP+ oxidoreductase (EC 2.3.1.85, 2.3.1.86), encoded by NZ_CP072018_1_1170 or NZ_CP072018_1_254 or NZ_CP072018_1_751.
- (R)-3-Hydroxydecanoyl-[acyl-carrier protein] ⇌ H2O + (2E)-Decenoyl-[acp] in the cytosol. (3R)-3-Hydroxybutanoyl-[acyl-carrier-protein] hydro-lyase (EC 2.3.1.85, 2.3.1.86), encoded by NZ_CP072018_1_2299 or NZ_CP072018_1_254 or NZ_CP072018_1_751.
- H+ + NADH + (2E)-Decenoyl-[acp] → NAD + Decanoyl-ACP in the cytosol. Decanoyl-[acyl-carrier protein]:malonyl-CoA C-acyltransferase(decarboxylating, oxoacyl- and enoyl-reducing) (EC 2.3.1.85, 2.3.1.86), encoded by NZ_CP072018_1_101 or NZ_CP072018_1_254 or NZ_CP072018_1_751.
- H+ + Decanoyl-ACP + Malonyl-acyl-carrierprotein- → CO2 + 3-oxododecanoyl-acp + ACP in the cytosol. Decanoyl-[acyl-carrier protein]:malonyl-[acyl-carrier-protein] C-acyltransferase (decarboxylating) (EC 2.3.1.179, 2.3.1.41), encoded by NZ_CP072018_1_254 or NZ_CP072018_1_424 or NZ_CP072018_1_751.
- NADP + D-3-Hydroxydodecanoyl-[acp] ⇌ H+ + NADPH + 3-oxododecanoyl-acp in the cytosol. (3R)-3-Hydroxydodecanoyl-[acyl-carrier-protein]:NADP+ oxidoreductase (EC 2.3.1.85, 2.3.1.86), encoded by NZ_CP072018_1_1170 or NZ_CP072018_1_254 or NZ_CP072018_1_751.
- HMA ⇌ H2O + (2E)-Tetradecenoyl-[acp] in the cytosol. (3R)-3-Hydroxypalmitoyl-[acyl-carrier-protein] hydro-lyase (EC 2.3.1.85, 2.3.1.86), encoded by NZ_CP072018_1_2299 or NZ_CP072018_1_254 or NZ_CP072018_1_751.
- H+ + NADH + (2E)-Tetradecenoyl-[acp] → NAD + Myristoyl-ACP in the cytosol. Tetradecanoyl-[acyl-carrier protein]:malonyl-CoA C-acyltransferase(decarboxylating, oxoacyl- and enoyl-reducing) (EC 2.3.1.85, 2.3.1.86), encoded by NZ_CP072018_1_101 or NZ_CP072018_1_254 or NZ_CP072018_1_751.
- H+ + Myristoyl-ACP + Malonyl-acyl-carrierprotein- → CO2 + 3-oxohexadecanoyl-acp + ACP in the cytosol. Tetradecanoyl-[acyl-carrier protein]:malonyl-[acyl-carrier-protein] C-acyltransferase (decarboxylating) (EC 2.3.1.179, 2.3.1.41), encoded by NZ_CP072018_1_254 or NZ_CP072018_1_424 or NZ_CP072018_1_751.
- NADP + R-3-hydroxypalmitoyl-acyl-carrierprotein- ⇌ H+ + NADPH + 3-oxohexadecanoyl-acp in the cytosol. (3R)-3-Hydroxypalmitoyl-[acyl-carrier-protein]:NADP+ oxidoreductase (EC 2.3.1.85, 2.3.1.86), encoded by NZ_CP072018_1_1170 or NZ_CP072018_1_254 or NZ_CP072018_1_751.
- H+ + NADPH + 4-methyl-3-oxo-hexanoyl-ACP ⇌ NADP + 4-methyl-3-hydroxy-hexanoyl-ACP in the cytosol. 4-methyl-3-oxo-hexanoyl-ACP:NADP+ oxidoreductase (EC 1.1.1.100), encoded by NZ_CP072018_1_1170.
- H+ + NADPH + 6-methyl-3-oxo-octanoyl-ACP ⇌ NADP + 6-methyl-3-hydroxy-octanoyl-ACP in the cytosol. 6-methyl-3-oxo-octanoyl-ACP:NADP+ oxidoreductase (EC 1.1.1.100), encoded by NZ_CP072018_1_1170.
- H+ + NADPH + 8-methyl-3-oxo-decanoyl-ACP ⇌ NADP + 8-methyl-3-hydroxy-decanoyl-ACP in the cytosol. 8-methyl-3-oxo-decanoyl-ACP:NADP+ oxidoreductase (EC 1.1.1.100), encoded by NZ_CP072018_1_1170.
- H+ + NADPH + 10-methyl-3-oxo-dodecanoyl-ACP ⇌ NADP + 10-methyl-3-hydroxy-dodecanoyl-ACP in the cytosol. 10-methyl-3-oxo-dodecanoyl-ACP:NADP+ oxidoreductase (EC 1.1.1.100), encoded by NZ_CP072018_1_1170.
- H+ + NADPH + 12-methyl-3-oxo-tetra-decanoyl-ACP ⇌ NADP + 12-methyl-3-hydroxy-tetra-decanoyl-ACP in the cytosol. 12-methyl-3-oxo-tetra-decanoyl-ACP:NADP+ oxidoreductase (EC 1.1.1.100), encoded by NZ_CP072018_1_1170.
- H+ + NADPH + 14-methyl-3-oxo-hexa-decanoyl-ACP ⇌ NADP + 14-methyl-3-hydroxy-hexa-decanoyl-ACP in the cytosol. 14-methyl-3-oxo-hexa-decanoyl-ACP:NADP+ oxidoreductase (EC 1.1.1.100), encoded by NZ_CP072018_1_1170.
- H+ + NADPH + 5-methyl-3-oxo-hexanoyl-ACP ⇌ NADP + 5-methyl-3-hydroxy-hexanoyl-ACP in the cytosol. 5-methyl-3-oxo-hexanoyl-ACP:NADP+ oxidoreductase (EC 1.1.1.100), encoded by NZ_CP072018_1_1170.
- H+ + NADPH + 7-methyl-3-oxo-octanoyl-ACP ⇌ NADP + 7-methyl-3-hydroxy-octanoyl-ACP in the cytosol. 7-methyl-3-oxo-octanoyl-ACP:NADP+ oxidoreductase (EC 1.1.1.100), encoded by NZ_CP072018_1_1170.
- H+ + NADPH + 9-methyl-3-oxo-decanoyl-ACP ⇌ NADP + 9-methyl-3-hydroxy-decanoyl-ACP in the cytosol. 9-methyl-3-oxo-decanoyl-ACP:NADP+ oxidoreductase (EC 1.1.1.100), encoded by NZ_CP072018_1_1170.
- H+ + NADPH + 11-methyl-3-oxo-dodecanoyl-ACP ⇌ NADP + 11-methyl-3-hydroxy-dodecanoyl-ACP in the cytosol. 11-methyl-3-oxo-dodecanoyl-ACP:NADP+ oxidoreductase (EC 1.1.1.100), encoded by NZ_CP072018_1_1170.
- H+ + NADPH + 13-methyl-3-oxo-tetra-decanoyl-ACP ⇌ NADP + 13-methyl-3-hydroxy-tetra-decanoyl-ACP in the cytosol. 13-methyl-3-oxo-tetra-decanoyl-ACP:NADP+ oxidoreductase (EC 1.1.1.100), encoded by NZ_CP072018_1_1170.
- H+ + NADPH + 15-methyl-3-oxo-hexa-decanoyl-ACP ⇌ NADP + 15-methyl-3-hydroxy-hexa-decanoyl-ACP in the cytosol. 15-methyl-3-oxo-hexa-decanoyl-ACP:NADP+ oxidoreductase (EC 1.1.1.100), encoded by NZ_CP072018_1_1170.
- H+ + NADPH + 4-methyl-3-oxo-pentanoyl-ACP ⇌ NADP + 4-methyl-3-hydroxy-pentanoyl-ACP in the cytosol. 4-methyl-3-oxo-pentanoyl-ACP:NADP+ oxidoreductase (EC 1.1.1.100), encoded by NZ_CP072018_1_1170.
- H+ + NADPH + 6-methyl-3-oxo-heptanoyl-ACP ⇌ NADP + 6-methyl-3-hydroxy-heptanoyl-ACP in the cytosol. 6-methyl-3-oxo-heptanoyl-ACP:NADP+ oxidoreductase (EC 1.1.1.100), encoded by NZ_CP072018_1_1170.
- H+ + NADPH + 8-methyl-3-oxo-nonanoyl-ACP ⇌ NADP + 8-methyl-3-hydroxy-nonanoyl-ACP in the cytosol. 8-methyl-3-oxo-nonanoyl-ACP:NADP+ oxidoreductase (EC 1.1.1.100), encoded by NZ_CP072018_1_1170.
- H+ + NADPH + 10-methyl-3-oxo-undecanoyl-ACP ⇌ NADP + 10-methyl-3-hydroxy-undecanoyl-ACP in the cytosol. 10-methyl-3-oxo-undecanoyl-ACP:NADP+ oxidoreductase (EC 1.1.1.100), encoded by NZ_CP072018_1_1170.
- H+ + NADPH + 12-methyl-3-oxo-tridecanoyl-ACP ⇌ NADP + 12-methyl-3-hydroxy-tridecanoyl-ACP in the cytosol. 12-methyl-3-oxo-tridecanoyl-ACP:NADP+ oxidoreductase (EC 1.1.1.100), encoded by NZ_CP072018_1_1170.
- H+ + NADPH + 14-methyl-3-oxo-pentadecanoyl-ACP ⇌ NADP + 14-methyl-3-hydroxy-pentadecanoyl-ACP in the cytosol. 14-methyl-3-oxo-pentadecanoyl-ACP:NADP+ oxidoreductase (EC 1.1.1.100), encoded by NZ_CP072018_1_1170.
- H+ + NADPH + 3-Oxooctodecanoyl-ACP ⇌ NADP + 3-Hydroxyoctodecanoyl-ACP in the cytosol. 3-Hydroxyoctodecanoyl-ACP:NADP+ oxidoreductase (EC 1.1.1.100), encoded by NZ_CP072018_1_1170.
- H+ + NADH + trans-2,3-Dehydroacyl-[acyl-carrier protein] → NAD + Acyl-[acyl-carrier protein] in the cytosol. acyl-[acyl-carrier-protein]:NAD+ oxidoreductase (EC 1.3.1.9), encoded by NZ_CP072018_1_101.
- R-3-hydroxypalmitoyl-acyl-carrierprotein- ⇌ H2O + 2-Hexadecenoyl-[acyl-carrier protein] in the cytosol. (3R)-3-Hydroxypalmitoyl-[acyl-carrier protein] hydro-lyase (EC 4.2.1.59), encoded by NZ_CP072018_1_2299.
- H+ + NADH + (2E)-Octadecenoyl-[acp] → NAD + Stearoyl-[acyl-carrier protein] in the cytosol. rxn07579 (EC 1.3.1.9), encoded by NZ_CP072018_1_101.
- H+ + Malonyl-acyl-carrierprotein- + cis-dec-3-enoyl-[acyl-carrier protein] → CO2 + ACP + 3-oxo-cis-dodec-5-enoyl-[acyl-carrier protein] in the cytosol. 3-oxoacyl-[acyl-carrier-protein] synthase (n-C12:1) (EC 2.3.1.179, 2.3.1.41), encoded by NZ_CP072018_1_424.
- H+ + NADPH + 3-oxo-cis-dodec-5-enoyl-[acyl-carrier protein] ⇌ NADP + (R)-3-hydroxy-cis-dodec-5-enoyl-[acyl-carrier protein] in the cytosol. 3-oxoacyl-[acyl-carrier-protein] reductase (n-C12:1) (EC 1.1.1.100), encoded by NZ_CP072018_1_1170.
- (R)-3-hydroxy-cis-dodec-5-enoyl-[acyl-carrier protein] → H2O + trans-3-cis-5-dodecenoyl-[acyl-carrier protein] in the cytosol. 3-hydroxyacyl-[acyl-carrier-protein] dehydratase (n-C12:1) (EC 4.2.1.59), encoded by NZ_CP072018_1_2299.
- H+ + NADH + trans-3-cis-5-dodecenoyl-[acyl-carrier protein] ⇌ NAD + cis-dodec-5-enoyl-[acyl-carrier protein] in the cytosol. enoyl-[acyl-carrier-protein] reductase (NADH) (n-C12:1) (EC 1.3.1.9), encoded by NZ_CP072018_1_101.
- H+ + Malonyl-acyl-carrierprotein- + cis-dodec-5-enoyl-[acyl-carrier protein] → CO2 + ACP + 3-oxo-cis-myristol-7-eoyl-[acyl-carrier protein] in the cytosol. 3-oxoacyl-[acyl-carrier-protein] synthase (n-C14:1) (EC 2.3.1.179, 2.3.1.41), encoded by NZ_CP072018_1_424.
- H+ + NADPH + 3-oxo-cis-myristol-7-eoyl-[acyl-carrier protein] ⇌ NADP + (R)-3-hydroxy-cis-myristol-7-eoyl-[acyl-carrier protein] in the cytosol. 3-oxoacyl-[acyl-carrier-protein] reductase (n-C14:1) (EC 1.1.1.100), encoded by NZ_CP072018_1_1170.
- (R)-3-hydroxy-cis-myristol-7-eoyl-[acyl-carrier protein] → H2O + trans-3-cis-7-myristoleoyl-[acyl-carrier protein] in the cytosol. 3-hydroxyacyl-[acyl-carrier-protein] dehydratase (n-C14:1) (EC 4.2.1.59), encoded by NZ_CP072018_1_2299.
- H+ + NADH + trans-3-cis-7-myristoleoyl-[acyl-carrier protein] ⇌ NAD + Tetradecenoyl-ACP in the cytosol. enoyl-[acyl-carrier-protein] reductase (NADH) (n-C14:1) (EC 1.3.1.9), encoded by NZ_CP072018_1_101.
- H+ + Malonyl-acyl-carrierprotein- + Tetradecenoyl-ACP → CO2 + ACP + 3-oxo-cis-palm-9-eoyl-[acyl-carrier protein] in the cytosol. 3-oxoacyl-[acyl-carrier-protein] synthase (n-C16:1) (EC 2.3.1.179, 2.3.1.41), encoded by NZ_CP072018_1_424.
- H+ + NADPH + 3-oxo-cis-palm-9-eoyl-[acyl-carrier protein] ⇌ NADP + (R)-3-hydroxy-cis-palm-9-eoyl-[acyl-carrier protein] in the cytosol. 3-oxoacyl-[acyl-carrier-protein] reductase (n-C16:1) (EC 1.1.1.100), encoded by NZ_CP072018_1_1170.
- (R)-3-hydroxy-cis-palm-9-eoyl-[acyl-carrier protein] → H2O + trans-3-cis-9-palmitoleoyl-[acyl-carrier protein] in the cytosol. 3-hydroxyacyl-[acyl-carrier-protein] dehydratase (n-C16:1) (EC 4.2.1.59), encoded by NZ_CP072018_1_2299.
- H+ + NADH + trans-3-cis-9-palmitoleoyl-[acyl-carrier protein] ⇌ NAD + Hexadecenoyl-ACP in the cytosol. enoyl-[acyl-carrier-protein] reductase (NADH) (n-C16:1) (EC 1.3.1.9), encoded by NZ_CP072018_1_101.
- H+ + Malonyl-acyl-carrierprotein- + Hexadecenoyl-ACP → CO2 + ACP + 3-oxo-cis-vacc-11-enoyl-[acyl-carrier protein] in the cytosol. 3-oxoacyl-[acyl-carrier-protein] synthase (n-C18:1) (EC 2.3.1.179, 2.3.1.41), encoded by NZ_CP072018_1_424.
- H+ + NADPH + 3-oxo-cis-vacc-11-enoyl-[acyl-carrier protein] ⇌ NADP + (R)-3-hydroxy-cis-vacc-11-enoyl-[acyl-carrier protein] in the cytosol. 3-oxoacyl-[acyl-carrier-protein] reductase (n-C18:1) (EC 1.1.1.100), encoded by NZ_CP072018_1_1170.
- (R)-3-hydroxy-cis-vacc-11-enoyl-[acyl-carrier protein] → H2O + trans-3-cis-11-vacceoyl-[acyl-carrier protein] in the cytosol. 3-hydroxyacyl-[acyl-carrier-protein] dehydratase (n-C18:1) (EC 4.2.1.59), encoded by NZ_CP072018_1_2299.
- H+ + NADH + trans-3-cis-11-vacceoyl-[acyl-carrier protein] ⇌ NAD + Octadecenoyl-ACP in the cytosol. enoyl-[acyl-carrier-protein] reductase (NADH) (n-C18:1) (EC 1.3.1.9), encoded by NZ_CP072018_1_101.
- H+ + Acetyl-CoA + Malonyl-acyl-carrierprotein- → CO2 + CoA + Acetoacetyl-ACP in the cytosol. beta-ketoacyl-ACP synthase (2) (EC 2.3.1.180), encoded by NZ_CP072018_1_751.
- 12 H+ + 8 NADPH + 4 Malonyl-acyl-carrierprotein- + Iso-C6:0 ACP → 4 H2O + 4 CO2 + 8 NADP + 4 ACP + Iso-C14:0 ACP in the cytosol. b-ketoacyl synthetase (Iso-C14:0) (EC 2.3.1.179, 2.3.1.41), encoded by NZ_CP072018_1_424.
- 12 H+ + 8 NADPH + 4 Malonyl-acyl-carrierprotein- + Iso-C7:0 ACP → 4 H2O + 4 CO2 + 8 NADP + 4 ACP + iso-C15:0 ACP in the cytosol. b-ketoacyl synthetase (Iso-C15:0) (EC 2.3.1.179, 2.3.1.41), encoded by NZ_CP072018_1_424.
- 15 H+ + 10 NADPH + 5 Malonyl-acyl-carrierprotein- + Fatty Acid (n-C5:0 ACP) → 5 H2O + 5 CO2 + 10 NADP + 5 ACP + pentadecanoyl-ACP (n-C15:0ACP) in the cytosol. b-ketoacyl synthetase (C15:0) (EC 2.3.1.179, 2.3.1.41), encoded by NZ_CP072018_1_424.
- 15 H+ + 10 NADPH + 5 Malonyl-acyl-carrierprotein- + Iso-C6:0 ACP → 5 H2O + 5 CO2 + 10 NADP + 5 ACP + Iso-C16:0 ACP in the cytosol. b-ketoacyl synthetase (Iso-C16:0) (EC 2.3.1.179, 2.3.1.41), encoded by NZ_CP072018_1_424.
- 18 H+ + 12 NADPH + 6 Malonyl-acyl-carrierprotein- + Fatty Acid (n-C5:0 ACP) → 6 H2O + 6 CO2 + 12 NADP + 6 ACP + heptadecanoyl-ACP (n-C17:0ACP) in the cytosol. b-ketoacyl synthetase (C17:0) (EC 2.3.1.179, 2.3.1.41), encoded by NZ_CP072018_1_424.

Genes: NZ_CP072018_1_101, NZ_CP072018_1_254, NZ_CP072018_1_751, NZ_CP072018_1_2299, NZ_CP072018_1_1170, NZ_CP072018_1_424

Subsystem: streptorubin B biosynthesis